Citric Acid Cycle in an organism or community that the file does not name
Subsystem of bacteria (arianccbasile/FBA_OLISSIPO_Winter_School), a genome-scale metabolic model of an organism or community that the file does not name. It holds 12 reactions and 9 genes.
The model file names no subsystems; reactions are grouped by the subsystem or pathway that their identifiers have in BiGG, VMH, KEGG or MetaCyc, so a group may be only a fragment of its pathway.

1. Fumarate reductase (FRD2)
   Fumarate + Menaquinol 8 → Menaquinone 8 + Succinate  (cytosol)
   Genes: PROKKA_00858

2. Fumarate reductase (FRD3), EC 1.3.99.1
   2-Demethylmenaquinol 8 + Fumarate → 2-Demethylmenaquinone 8 + Succinate  (cytosol)
   Genes: PROKKA_00858

3. Malate dehydrogenase (MDH), EC 1.1.1.37
   L-Malate + NAD+ ⇌ H+ + NADH + Oxaloacetate  (cytosol)
   Genes: PROKKA_00159

4. Citrate synthase (CS), EC 2.3.3.3
   Acetyl-CoA + H2O + Oxaloacetate → Citrate + CoA + H+  (cytosol)
   Genes: G_PROKKA_00267 or PROKKA_00268

5. ATP-Citrate lyase (ACITL), EC 4.1.3.6
   ATP + Citrate + CoA → Acetyl-CoA + ADP + Oxaloacetate + Phosphate  (cytosol)

6. Aconitase (ACONT), EC 4.2.1.3
   Citrate ⇌ Isocitrate  (cytosol)
   Genes: PROKKA_00266

7. Aconitase (half-reaction B, Isocitrate hydro-lyase) (ACONTb), EC 4.2.1.3
   Cis-Aconitate + H2O ⇌ Isocitrate  (cytosol)
   Genes: PROKKA_00266

8. Isocitrate dehydrogenase (NADP) (ICDHyr), EC 1.1.1.42
   Isocitrate + NADP+ ⇌ 2-Oxoglutarate + CO2 + NADPH  (cytosol)
   Genes: PROKKA_00265

9. 2-Oxogluterate dehydrogenase (AKGDH), EC 2.3.1.61
   2-Oxoglutarate + CoA + NAD+ → CO2 + NADH + Succinyl-CoA  (cytosol)
   Genes: G_PROKKA_01060 or PROKKA_01628

10. 2 oxoglutarate decarboxylase (OXGDC), EC 4.1.1.71
   2-Oxoglutarate + H+ → CO2 + Succinic semialdehyde  (cytosol)
   Genes: PROKKA_01977

11. Aconitase (half-reaction A, Citrate hydro-lyase) (ACONTa), EC 4.2.1.3
   Citrate ⇌ Cis-Aconitate + H2O  (cytosol)
   Genes: PROKKA_00266

12. Succinate dehydrogenase (SUCD1), EC 1.3.5.1
   FADH2 + Fumarate → FAD + Succinate  (cytosol)
   Genes: PROKKA_00858

Genes: PROKKA_00266, G_PROKKA_01060, PROKKA_01628, G_PROKKA_00267, PROKKA_00268, PROKKA_00858, PROKKA_00265, PROKKA_00159, PROKKA_01977